iCTH728 (maranasgroup/iCTH669): Galactose metabolism
Organism: an organism or community that the file does not name
3 reactions and 3 genes.
The model file names no subsystems; reactions are grouped by the subsystem or pathway that their identifiers have in BiGG, VMH, KEGG or MetaCyc, so a group may be only a fragment of its pathway.

reaction | equation | compartment | EC | gene rule | PMID
UTP-glucose-1-phosphate uridylyltransferase | Glucose 1 phosphate c + UTP_c <=> PPi_c + UDP glucose c | cytosol | 2.7.7.9 | CLO1313_RS14460_CDS_1 [CLO1313_RS14460] | -
Phosphofructokinase (tagatose, UTP) | D Tagatose 6 phosphate c + UTP_c => H plus c + D Tagatose 1 6 biphosphate c + UDP_c | cytosol | 2.7.1.11 | CLO1313_RS05090_CDS_1 [CLO1313_RS05090] or CLO1313_RS09485_CDS_1 [CLO1313_RS09485] | -
Phosphofructokinase (tagatose, ITP) | ITP_c + D Tagatose 6 phosphate c => H plus c + IDP_c + D Tagatose 1 6 biphosphate c | cytosol | 2.7.1.11 | CLO1313_RS05090_CDS_1 [CLO1313_RS05090] or CLO1313_RS09485_CDS_1 [CLO1313_RS09485] | -

Genes: CLO1313_RS14460_CDS_1, CLO1313_RS05090_CDS_1, CLO1313_RS09485_CDS_1